1262874.0 (lanl/friendlyNets): Citrate cycle (TCA cycle)
Organism: Eggerthella sp. CAG:1427
8 reactions and 9 genes.
The model file names no subsystems; reactions are grouped by the subsystem or pathway that their identifiers have in BiGG, VMH, KEGG or MetaCyc, so a group may be only a fragment of its pathway.

reaction | equation | compartment | EC | gene rule | PMID
Pyruvate:carbon-dioxide ligase (ADP-forming) | ATP + Pyruvate + H2CO3 -> Oxaloacetate + ADP + Phosphate + H+ | cytosol | 6.4.1.1 | CCY05985.1 or CCY06588.1 | -
(S)-malate:NAD+ oxidoreductase | L-Malate + NAD <-> NADH + Oxaloacetate + H+ | cytosol | 1.1.1.299, 1.1.1.37 | CCY04981.1 | -
acetyl-CoA:oxaloacetate C-acetyltransferase (thioester-hydrolysing) | H2O + Acetyl-CoA + Oxaloacetate -> CoA + H+ + Citrate | cytosol | 2.3.3.1, 2.3.3.16, 2.3.3.3 | CCY06402.1 | -
citrate hydro-lyase (cis-aconitate-forming) | Citrate <-> H2O + cis-Aconitate | cytosol | 4.2.1.3, 4.2.1.4 | CCY05687.1 or CCY05373.1 | -
isocitrate hydro-lyase (cis-aconitate-forming) | Isocitrate <-> cis-Aconitate + H2O | cytosol | 4.2.1.3 | CCY05687.1 or CCY05373.1 | -
(S)-malate hydro-lyase (fumarate-forming) | L-Malate <-> H2O + Fumarate | cytosol | 4.2.1.2 | CCY04979.1 or CCY04980.1 | -
Isocitrate:NADP+ oxidoreductase (decarboxylating) | Isocitrate + NADP <-> NADPH + H+ + Oxalosuccinate | cytosol | 1.1.1.42 | CCY05686.1 | -
oxalosuccinate carboxy-lyase (2-oxoglutarate-forming) | Oxalosuccinate + H+ -> CO2 + 2-Oxoglutarate | cytosol | 1.1.1.42, 4.1.1.- | CCY05686.1 | -